Lactobacillus johnsonii strain UBA1158 (Tjmoutinho/Lactobacillus): Reactions with no subsystem (part 2 of 2)
Organism: Lactobacillus johnsonii
244 reactions and 175 genes.

- TPP + ALCTT ⇌ Pyruvate + 2-Hydroxyethyl-ThPP in the cytosol. 2-Acetolactate pyruvate-lyase (carboxylating) (EC 2.2.1.6), encoded by 33959_._341_._peg_._1358.
- H2O + H+ + Biuret ⇌ CO2 + NH3 + Urea in the cytosol. Biuret amidohydrolase (EC 3.5.1.84), encoded by 33959_._341_._peg_._707 or 33959_._341_._peg_._969.
- ATP + NH3 + Undecaprenyl-diphospho-N-acetylmuramoyl-(N-acetylglucosamine)-L-alanyl-D-glutamyl-L-lysyl-D-alanyl-D-alanine → ADP + Phosphate + H+ + Undecaprenyl-diphospho-N-acetylmuramoyl-(N-acetylglucosamine)-L-alanyl-D-glutaminyl-L-lysyl-D-alanyl-D-alanine in the cytosol. Undecaprenyl-diphospho-N-acetylmuramoyl-(N-acetylglucosamine)- (EC 6.3.1.2), encoded by 33959_._341_._peg_._825.
- H+ + dATP + GMP ⇌ GDP + dADP in the cytosol. guanylate kinase (GMP:dATP), encoded by 33959_._341_._peg_._154.
- NAD + 5beta-Cholestane-3alpha,7alpha,26-triol ⇌ NADH + H+ + 3alpha,7alpha-Dihydroxy-5beta-cholestan-26-al in the cytosol. rxn03282 (EC 1.1.1.1), encoded by 33959_._341_._peg_._1740 or 33959_._341_._peg_._411.
- H2O + Brachiose → 2 D-Glucose in the cytosol. Isomaltose 6-alpha-D-glucanohydrolase (EC 3.2.1.10), encoded by 33959_._341_._peg_._1449.
- → RNA transcription in the cytosol. RNA transcription, encoded by 33959_._341_._peg_._1602 and 33959_._341_._peg_._1603 and 33959_._341_._peg_._176 and 33959_._341_._peg_._207 and 33959_._341_._peg_._272 and 33959_._341_._peg_._304 and 33959_._341_._peg_._305 and 33959_._341_._peg_._638 and 33959_._341_._peg_._876.
- CTP + 1,2-didodecanoyl-sn-glycerol 3-phosphate ⇌ PPi + H+ + CDP-1,2-didodecanoylglycerol in the cytosol. CDP-diacylglycerol synthetase (n-C12:0) (EC 2.7.7.41), encoded by 33959_._341_._peg_._202.
- alpha-D-Hexose 1-phosphate ⇌ alpha-D-Hexose 6-phosphate in the cytosol. alpha-D-Hexose 1-phosphate 1,6-phosphomutase (EC 5.4.2.2), encoded by 33959_._341_._peg_._1446.
- H2O + Ala-Leu → L-Alanine + L-Leucine in the cytosol. aminopeptidase (EC 3.4.13.18), encoded by 33959_._341_._peg_._97 or 33959_._341_._peg_._143.
- 24 CDPglycerol + Diglucosyl-1,2 diisotetradecanoylglycerol ⇌ 24 CMP + 24 H+ + Isotetradecanoyllipoteichoic acid (n=24), linked, unsubstituted in the cytosol. isotetradecanoyl-lipoteichoic acid synthesis (n=24), linked, unsubstituted (EC 2.7.8.12), encoded by 33959_._341_._peg_._1708.
- 24 ATP + 24 D-Alanine + Isotetradecanoyllipoteichoic acid (n=24), linked, unsubstituted → 24 PPi + 24 AMP + 48 H+ + Isotetradecanoyllipoteichoic acid (n=24), linked, D-alanine substituted in the cytosol. isotetradecanoyl-lipoteichoic acid synthesis (n=24), unlinked, D-alanine substituted, encoded by 33959_._341_._peg_._918.
- 24 UDP-glucose + Isotetradecanoyllipoteichoic acid (n=24), linked, unsubstituted ⇌ 24 UDP + Isotetradecanoyllipoteichoic acid (n=24), linked, glucose substituted in the cytosol. isotetradecanoyl-lipoteichoic acid synthesis (n=24), linked, glucose substituted (EC 2.4.1.52), encoded by 33959_._341_._peg_._1716.
- NAD + Secondary alcohol ⇌ NADH + H+ + Ketone in the cytosol. Secondary_alcohol:NAD+ oxidoreductase (EC 1.1.1.1), encoded by 33959_._341_._peg_._1740 or 33959_._341_._peg_._411.
- → Protein biosynthesis in the cytosol. Protein biosynthesis, encoded by (33959_._341_._peg_._1651 or 33959_._341_._peg_._818) and 33959_._341_._peg_._1209 and 33959_._341_._peg_._1310 and 33959_._341_._peg_._141 and 33959_._341_._peg_._142 and 33959_._341_._peg_._1458 and 33959_._341_._peg_._1462 and 33959_._341_._peg_._1490 and 33959_._341_._peg_._157 and 33959_._341_._peg_._164 and 33959_._341_._peg_._1641 and 33959_._341_._peg_._1642 and 33959_._341_._peg_._1655 and 33959_._341_._peg_._1659 and 33959_._341_._peg_._1697 and 33959_._341_._peg_._1698 and 33959_._341_._peg_._1699 and 33959_._341_._peg_._182 and 33959_._341_._peg_._185 and 33959_._341_._peg_._197 and 33959_._341_._peg_._265 and 33959_._341_._peg_._266 and 33959_._341_._peg_._271 and 33959_._341_._peg_._273 and 33959_._341_._peg_._274 and 33959_._341_._peg_._275 and 33959_._341_._peg_._279 and 33959_._341_._peg_._280 and 33959_._341_._peg_._281 and 33959_._341_._peg_._282 and 33959_._341_._peg_._283 and 33959_._341_._peg_._284 and 33959_._341_._peg_._285 and 33959_._341_._peg_._286 and 33959_._341_._peg_._287 and 33959_._341_._peg_._288 and 33959_._341_._peg_._289 and 33959_._341_._peg_._290 and 33959_._341_._peg_._291 and 33959_._341_._peg_._292 and 33959_._341_._peg_._293 and 33959_._341_._peg_._294 and 33959_._341_._peg_._295 and 33959_._341_._peg_._296 and 33959_._341_._peg_._297 and 33959_._341_._peg_._298 and 33959_._341_._peg_._299 and 33959_._341_._peg_._301 and 33959_._341_._peg_._302 and 33959_._341_._peg_._307 and 33959_._341_._peg_._313 and 33959_._341_._peg_._325 and 33959_._341_._peg_._36 and 33959_._341_._peg_._474 and 33959_._341_._peg_._542 and 33959_._341_._peg_._548 and 33959_._341_._peg_._640 and 33959_._341_._peg_._641 and 33959_._341_._peg_._647 and 33959_._341_._peg_._658 and 33959_._341_._peg_._659 and 33959_._341_._peg_._696 and 33959_._341_._peg_._697 and 33959_._341_._peg_._721 and 33959_._341_._peg_._744 and 33959_._341_._peg_._752 and 33959_._341_._peg_._791 and 33959_._341_._peg_._796 and 33959_._341_._peg_._797 and 33959_._341_._peg_._812 and 33959_._341_._peg_._813 and 33959_._341_._peg_._877 and 33959_._341_._peg_._884 and 33959_._341_._peg_._886 and 33959_._341_._peg_._889.
- CTP + 1,2-dihexadec-9-enoyl-sn-glycerol 3-phosphate ⇌ PPi + H+ + CDP-1,2-dihexadec-9-enoylglycerol in the cytosol. CDP-diacylglycerol synthetase (n-C16:1) (EC 2.7.7.41), encoded by 33959_._341_._peg_._202.
- CTP + 1,2-dianteisopentadecanoyl-sn-glycerol 3-phosphate ⇌ PPi + H+ + CDP-1,2-dianteisopentadecanoylglycerol in the cytosol. anteisopentadecanoyl-phosphatidate cytidylyltransferase (EC 2.7.7.41), encoded by 33959_._341_._peg_._202.
- 5 H2O + Dextrin → 6 D-Glucose in the cytosol. Maltodextrin glucosidase (dextrin), encoded by 33959_._341_._peg_._1449.
- UDP-glucosamine ⇌ UDP-galactosamine in the cytosol. UDPglucosamine 4-epimerase (EC 5.1.3.16), encoded by 33959_._341_._peg_._1269 or 33959_._341_._peg_._1733.
- H2O + Arbutin-6P ⇌ D-glucose-6-phosphate + Quinol in the cytosol. Arbutin 6-phosphate glucohydrolase (EC 3.2.1.86), encoded by 33959_._341_._peg_._1119 or 33959_._341_._peg_._1199 or 33959_._341_._peg_._1419 or 33959_._341_._peg_._1466 or 33959_._341_._peg_._1472 or 33959_._341_._peg_._1477.
- H2O + Salicin-6P → D-glucose-6-phosphate + Saligenin in the cytosol. 6-phospho-beta-glucosidase, encoded by 33959_._341_._peg_._1119 or 33959_._341_._peg_._1199 or 33959_._341_._peg_._1419 or 33959_._341_._peg_._1466 or 33959_._341_._peg_._1472 or 33959_._341_._peg_._1477.
- H2O + 5-Hydroxyisourate → CO2 + H+ + (R)-Allantoin in the cytosol. rxn04132, no gene assigned.
- L-Lactate + Menaquinone 8 → Pyruvate + Menaquinol 8 in the cytosol. L-Lactate dehydrogenase (menaquinone) (EC 1.1.2.3), encoded by 33959_._341_._peg_._1722 or 33959_._341_._peg_._244 or 33959_._341_._peg_._319 or 33959_._341_._peg_._963.
- 24 CDPglycerol + Diglucosyl-1,2 dianteisopentadecanoylglycerol ⇌ 24 CMP + 24 H+ + Anteisopentadecanoyllipoteichoic acid (n=24), linked, unsubstituted in the cytosol. anteisopentadecanoyl-lipoteichoic acid synthesis (n=24), linked, unsubstituted (EC 2.7.8.12), encoded by 33959_._341_._peg_._1708.
- 24 UDP-glucose + Anteisopentadecanoyllipoteichoic acid (n=24), linked, unsubstituted ⇌ 24 UDP + Anteisopentadecanoyllipoteichoic acid (n=24), linked, glucose substituted in the cytosol. anteisopentadecanoyl-lipoteichoic acid synthesis (n=24), linked, glucose substituted (EC 2.4.1.52), encoded by 33959_._341_._peg_._1716.
- 24 ATP + 24 D-Alanine + Anteisopentadecanoyllipoteichoic acid (n=24), linked, unsubstituted → 24 PPi + 24 AMP + 47 H+ + Anteisopentadecanoyllipoteichoic acid (n=24), linked, D-alanine substituted in the cytosol. anteisopentadecanoyl-lipoteichoic acid synthesis (n=24), unlinked, D-alanine substituted, encoded by 33959_._341_._peg_._918.
- ATP + Protein histidine ⇌ ADP + H+ + Protein N-pros-phosphohistidine in the cytosol. ATP:protein-L-histidine N(pi)-phosphotransferase (EC 2.7.13.1), encoded by 33959_._341_._peg_._1009 or 33959_._341_._peg_._25.
- CTP + 1,2-dioctadec-11-enoyl-sn-glycerol 3-phosphate ⇌ PPi + H+ + CDP-1,2-dioctadec-11-enoylglycerol in the cytosol. CDP-diacylglycerol synthetase (n-C18:1) (EC 2.7.7.41), encoded by 33959_._341_._peg_._202.
- CMP-N-acetylneuraminate + GM2 ⇌ CMP + H+ + GD2 in the cytosol. rxn06750 (EC 2.4.99.8), encoded by 33959_._341_._peg_._150.
- CTP + 1,2-dihexadecanoyl-sn-glycerol 3-phosphate ⇌ PPi + H+ + CDP-1,2-dihexadecanoylglycerol in the cytosol. CDP-diacylglycerol synthetase (n-C16:0) (EC 2.7.7.41), encoded by 33959_._341_._peg_._202.
- Isopentenyldiphosphate + pendp → PPi + H+ + all-trans-Hexaprenyl diphosphate in the cytosol. PPTT (EC 2.5.1.-, 2.5.1.33), encoded by 33959_._341_._peg_._1650.
- Isopentenyldiphosphate + all-trans-Hexaprenyl diphosphate → PPi + H+ + all-trans-Heptaprenyl diphosphate in the cytosol. trans-hexaprenyltranstransferase (EC 2.5.1.-, 2.5.1.30), encoded by 33959_._341_._peg_._1650.
- Isopentenyldiphosphate + all-trans-Heptaprenyl diphosphate → PPi + H+ + Farnesylfarnesylgeraniol in the cytosol. rxn12008 (EC 2.5.1.-), no gene assigned.
- Protein serine ⇌ [Protein]-D-serine in the cytosol. [Protein]-L-serine epimerase (EC 5.1.1.16), encoded by 33959_._341_._peg_._28.
- ADP + ribose-5-phosphate ⇌ Phosphate + ADPribose in the cytosol. ADP:D-ribose-5-phosphate adenylyltransferase (EC 2.7.7.35), encoded by 33959_._341_._peg_._1718.
- 24 CDPglycerol + Diglucosyl-1,2 diisopentadecanoylglycerol ⇌ 24 CMP + 24 H+ + Isopentadecanoyllipoteichoic acid (n=24), linked, unsubstituted in the cytosol. isopentadecanoyl-lipoteichoic acid synthesis (n=24), linked, unsubstituted (EC 2.7.8.12), encoded by 33959_._341_._peg_._1708.
- 24 UDP-glucose + Isopentadecanoyllipoteichoic acid (n=24), linked, unsubstituted ⇌ 24 UDP + Isopentadecanoyllipoteichoic acid (n=24), linked, glucose substituted in the cytosol. isopentadecanoyl-lipoteichoic acid synthesis (n=24), linked, glucose substituted (EC 2.4.1.52), encoded by 33959_._341_._peg_._1716.
- 24 ATP + 24 D-Alanine + Isopentadecanoyllipoteichoic acid (n=24), linked, unsubstituted → 24 PPi + 24 AMP + 48 H+ + Isopentadecanoyllipoteichoic acid (n=24), linked, D-alanine substituted in the cytosol. isopentadecanoyl-lipoteichoic acid synthesis (n=24), unlinked, D-alanine substituted, encoded by 33959_._341_._peg_._918.
- CMP-N-acetylneuraminate + alpha-N-Acetylneuraminyl-2,3-beta-D-galactosyl-R ⇌ CMP + H+ + alpha-N-Acetylneuraminyl-2,8-alpha-N-acetylneuraminyl-2,3-beta-D- galactosyl-R in the cytosol. CMP-N-acetylneuraminate:alpha-N-acetylneuraminyl-2,3-beta-D-galactoside alpha-2,8-N-acetylneuraminyltransferase (EC 2.4.99.8), encoded by 33959_._341_._peg_._150.
- 3-Lysolecithin ⇌ 2-Lysolecithin in the cytosol. Lysolecithin 2,3-acylmutase (EC 5.4.1.1), encoded by 33959_._341_._peg_._991.
- CTP + 1,2-diisopentadecanoyl-sn-glycerol 3-phosphate ⇌ PPi + H+ + CDP-1,2-diisopentadecanoylglycerol in the cytosol. isopentadecanoyl-phosphatidate cytidylyltransferase (EC 2.7.7.41), encoded by 33959_._341_._peg_._202.
- NAD + Dihydrolipoamide ⇌ NADH + H+ + Lipoamide in the cytosol. Dihydrolipoamide:NAD+ oxidoreductase (EC 1.8.1.4), encoded by 33959_._341_._peg_._1731.
- H2O + cellobiose 6-phoshate → D-Glucose + D-glucose-6-phosphate in the cytosol. 6-phospho-beta-D-glucosyl-(1->4)-D-glucose 6-phosphoglucohydrolase (EC 3.2.1.86), encoded by (33959_._341_._peg_._1119 or 33959_._341_._peg_._1199 or 33959_._341_._peg_._1419 or 33959_._341_._peg_._1466 or 33959_._341_._peg_._1472 or 33959_._341_._peg_._1477) or (33959_._341_._peg_._1119 or 33959_._341_._peg_._1199 or 33959_._341_._peg_._1419 or 33959_._341_._peg_._1466 or 33959_._341_._peg_._1472 or 33959_._341_._peg_._1477).
- 24 CDPglycerol + Diglucosyl-1,2 dimyristoylglycerol ⇌ 24 CMP + 24 H+ + Myristoyllipoteichoic acid (n=24), linked, unsubstituted in the cytosol. myristoyl-lipoteichoic acid synthesis (n=24), linked, unsubstituted (EC 2.7.8.12), encoded by 33959_._341_._peg_._1708.
- 24 ATP + 24 D-Alanine + Myristoyllipoteichoic acid (n=24), linked, unsubstituted → 24 PPi + 24 AMP + 50 H+ + Myristoyllipoteichoic acid (n=24), linked, D-alanine substituted in the cytosol. myristoyl-lipoteichoic acid synthesis (n=24), unlinked, D-alanine substituted, encoded by 33959_._341_._peg_._918.
- 24 UDP-glucose + Myristoyllipoteichoic acid (n=24), linked, unsubstituted ⇌ 24 UDP + Myristoyllipoteichoic acid (n=24), linked, glucose substituted in the cytosol. myristoyl-lipoteichoic acid synthesis (n=24), linked, glucose substituted (EC 2.4.1.52), encoded by 33959_._341_._peg_._1716.
- ATP + NH3 + Undecaprenyl-diphospho-N-acetylmuramoyl--N-acetylglucosamine-L-ala-D-glu-meso-2-6-diaminopimeloyl-D-ala-D-ala → ADP + Phosphate + H+ + Undecaprenyl-diphospho-N-acetylmuramoyl-(N-acetylglucosamine)-L-alanyl-D-glutaminyl-meso-2,6-diaminopimeloyl-D-alanyl-D-alanine in the cytosol. Undecaprenyl-diphospho-N-acetylmuramoyl-(N-acetylglucosamine)- (EC 6.3.1.2), encoded by 33959_._341_._peg_._825.
- 45 CDPglycerol + N-Acetyl-beta-D-mannosaminyl-1,4-N-acetyl-D- glucosaminyldiphosphoundecaprenol ⇌ 45 CMP + 45 H+ + Prenol-45n teichoic acid in the cytosol. CDP-glycerol:poly(glycerophosphate) glycerophosphotransferase (EC 2.7.8.12), encoded by 33959_._341_._peg_._1708 and 33959_._341_._peg_._1708.
- 45 UDP-glucose + Prenol-45n teichoic acid ⇌ 45 UDP + Prenol-45n teichoic acid-glucose substituted in the cytosol. Poly(glycerol-phosphate) alpha-glucosyltransferase (EC 2.4.1.52), encoded by 33959_._341_._peg_._1716.
- 45 ATP + 45 D-Alanine + Prenol-45n teichoic acid → 45 PPi + 45 AMP + 90 H+ + Prenol-45n teichoic acid-alanine substituted in the cytosol. D-alanine-poly(phosphoribitol) ligase (EC 6.1.1.13), encoded by 33959_._341_._peg_._918 and 33959_._341_._peg_._920 and 33959_._341_._peg_._921.
- AMP + Triphosphate ⇌ ADP + PPi in the cytosol. adenylate kinase (Inorganic triphosphate), encoded by 33959_._341_._peg_._277.
- H2O + 5-Hydroxyisourate → CO2 + H+ + Allantoin in the cytosol. rxn04133, no gene assigned.
- 24 CDPglycerol + Diglucosyl-1,2 dipalmitoylglycerol ⇌ 24 CMP + 24 H+ + Palmitoyllipoteichoic acid (n=24), linked, unsubstituted in the cytosol. palmitoyl-lipoteichoic acid synthesis (n=24), linked, unsubstituted (EC 2.7.8.12), encoded by 33959_._341_._peg_._1708.
- 24 UDP-glucose + Palmitoyllipoteichoic acid (n=24), linked, unsubstituted ⇌ 24 UDP + Palmitoyllipoteichoic acid (n=24), linked, glucose substituted in the cytosol. palmitoyl-lipoteichoic acid synthesis (n=24), linked, glucose substituted (EC 2.4.1.52), encoded by 33959_._341_._peg_._1716.
- 24 ATP + 24 D-Alanine + Palmitoyllipoteichoic acid (n=24), linked, unsubstituted → 24 PPi + 24 AMP + 48 H+ + Palmitoyllipoteichoic acid (n=24), linked, D-alanine substituted in the cytosol. palmitoyl-lipoteichoic acid synthesis (n=24), unlinked, D-alanine substituted, encoded by 33959_._341_._peg_._918.
- H2O2 + trdrd → 2 H2O + trdox in the cytosol. hydrogen peroxide reductase (thioredoxin) (EC 1.11.1.-), encoded by Thioredoxin.
- CTP + 1,2-ditetradecanoyl-sn-glycerol 3-phosphate ⇌ PPi + H+ + CDP-1,2-ditetradecanoylglycerol in the cytosol. CDP-diacylglycerol synthetase (n-C14:0) (EC 2.7.7.41), encoded by 33959_._341_._peg_._202.
- H+ + Glycerophosphoethanolamine + ocdca → H2O + 2-Acyl-sn-glycero-3-phosphoethanolamine (n-C18:0) in the cytosol. Lysophospholipase L2 (2-acylglycerophosphoethanolamine, n-C18:0) (EC 3.1.1.5), no gene assigned.
- H+ + ocdca + 2-Acyl-sn-glycero-3-phosphoethanolamine (n-C18:0) → H2O + phosphatidylethanolamine dioctadecanoyl in the cytosol. Phospholipase A1 (phosphatidylethanolamine, n-C18:0) (periplasm) (EC 3.1.1.32), no gene assigned.
- O2 + 2-Octaprenyl-6-methoxyphenol → H2O + 2-Octaprenyl-6-methoxy-1,4-benzoquinone in the cytosol. 2-octaprenyl-6-methoxyphenol hydroxylase, no gene assigned.
- H2O + Adenosine 3-5-bisphosphate → Phosphate + AMP in the cytosol. Adenosine 3',5'-bisphosphate 3'-phosphohydrolase (EC 3.1.3.7), no gene assigned.
- H2O + 30 UDP-glucose + 30 UDP-N-acetyl-D-galactosamine → 30 UDP + 30 H+ + 30 UMP + tcam in the cytosol. TECA4S, no gene assigned.
- H+ + ocdca + Glycerophosphoglycerol → H2O + 1-Acyl-sn-glycero-3-phosphoglycerol octadecanoyl in the cytosol. Lysophospholipase L1 (2-acylglycerophosphoglycerol, n-C18:0) (periplasm) (EC 3.1.1.5), no gene assigned.
- H+ + ocdca + 1-Acyl-sn-glycero-3-phosphoglycerol octadecanoyl → H2O + Phosphatidylglycerol dioctadecanoyl in the cytosol. Phospholipase A2 (phosphatidylglycerol, n-C18:0) (periplasm) (EC 3.1.1.4), no gene assigned.
- 2 Phosphatidylglycerol dioctadecanoyl → Glycerol + Stearoylcardiolipin (B. subtilis) in the cytosol. stearoyl-cardiolipin synthase, no gene assigned.
- O2 + 2 2-Octaprenylphenol → 2 2-Octaprenyl-6-hydroxyphenol in the cytosol. 2-octaprenylphenol hydroxylase, no gene assigned.
- S-Adenosyl-L-methionine + Phospholipid olefinic fatty acid ⇌ S-Adenosyl-homocysteine + H+ + Phospholipid methylene fatty acid in the cytosol. S-Adenosyl-L-methionine:unsaturated-phospholipid methyltransferase (methenylating) (EC 2.1.1.16), encoded by 33959_._341_._peg_._360.
- S-Adenosyl-homocysteine + H+ + Menaquinone 7 → S-Adenosyl-L-methionine + 2dmmq7 in the cytosol. S-adenosylmethione:2-demthylmenaquinone methyltransferase (menaquinone 7), no gene assigned.
- NADH + CO2 + PPi + H+ + 2dmmq7 → NAD + 1-4-Dihydroxy-2-naphthoate + all-trans-Heptaprenyl diphosphate in the cytosol. 1,4-dihydroxy-2-naphthoate octaprenyltransferase, no gene assigned.
- 9-methyl-3-hydroxy-decanoyl-ACP → H2O + 9-methyl-trans-dec-2-enoyl-ACP in the cytosol. 9-methyl-3-hydroxy-decanoyl-ACP hydro-lyase (EC 4.2.1.0), no gene assigned.
- NADH + H+ + 9-methyl-trans-dec-2-enoyl-ACP → NAD + 9-methyl-decanoyl-ACP in the cytosol. 9-methyl-trans-dec-2-enoyl-ACP:NAD+ oxidoreductase (A-specific) (EC 1.3.1.0), no gene assigned.
- Malonyl-acyl-carrierprotein- + 9-methyl-decanoyl-ACP → CO2 + ACP + 11-methyl-3-oxo-dodecanoyl-ACP in the cytosol. 9-methyl-decanoyl-ACP:malonyl-[acyl-carrier-protein] C-acyltransferase (decarboxylating) (EC 2.3.1.0), no gene assigned.
- 8 H2O + 16 NADP + 7 CO2 + 7 ACP + Octadecanoyl-ACP → 16 NADPH + 15 H+ + Acetoacetyl-ACP + 7 Malonyl-acyl-carrierprotein- in the cytosol. Fatty acid biosynthesis (n-C18:0), no gene assigned.
- Malonyl-acyl-carrierprotein- + 13-methyl-tetra-decanoyl-ACP → CO2 + ACP + 15-methyl-3-oxo-hexa-decanoyl-ACP in the cytosol. 13-methyl-tetra-decanoyl-ACP:malonyl-[acyl-carrier-protein] C-acyltransferase (decarboxylating) (EC 2.3.1.0), no gene assigned.
- 2-Methylbutyryl-CoA + ACP → CoA + H+ + 2-methylbutyryl-ACP in the cytosol. 2-methylbutanoyl-CoA:[acyl-carrier-protein] transferase (EC 2.3.1.0), no gene assigned.
- Malonyl-acyl-carrierprotein- + 2-methylbutyryl-ACP → CO2 + ACP + 4-methyl-3-oxo-hexanoyl-ACP in the cytosol. 4-methyl-3-oxo-hexanoyl-ACP:malonyl-[acyl-carrier-protein] C-acyltransferase (decarboxylating) (EC 2.3.1.0), no gene assigned.
- Isovaleryl-CoA + ACP → CoA + H+ + isovaleryl-ACP in the cytosol. 3-methylbutanoyl-CoA:[acyl-carrier-protein] transferase (EC 2.3.1.0), no gene assigned.
- Malonyl-acyl-carrierprotein- + isovaleryl-ACP → CO2 + ACP + 5-methyl-3-oxo-hexanoyl-ACP in the cytosol. 3-methylbutanoyl-ACP:malonyl-[acyl-carrier-protein] C-acyltransferase (decarboxylating) (EC 2.3.1.0), no gene assigned.
- NADPH + H+ + 5-methyl-3-oxo-hexanoyl-ACP → NADP + 5-methyl-3-hydroxy-hexanoyl-ACP in the cytosol. 5-methyl-3-oxo-hexanoyl-ACP:NADP+ oxidoreductase (EC 1.1.1.0), no gene assigned.
- 5-methyl-3-hydroxy-hexanoyl-ACP → H2O + 5-methyl-trans-hex-2-enoyl-ACP in the cytosol. 5-methyl-3-hydroxy-hexanoyl-ACP hydro-lyase (EC 4.2.1.0), no gene assigned.
- NADH + H+ + 5-methyl-trans-hex-2-enoyl-ACP → NAD + 5-methyl-hexanoyl-ACP in the cytosol. 5-methyl-trans-hex-2-enoyl-ACP:NAD+ oxidoreductase (A-specific) (EC 1.3.1.0), no gene assigned.
- Malonyl-acyl-carrierprotein- + 5-methyl-hexanoyl-ACP → CO2 + ACP + 7-methyl-3-oxo-octanoyl-ACP in the cytosol. 5-methyl-hexanoyl-ACP:malonyl-[acyl-carrier-protein] C-acyltransferase (decarboxylating) (EC 2.3.1.0), no gene assigned.
- NADPH + H+ + 7-methyl-3-oxo-octanoyl-ACP → NADP + 7-methyl-3-hydroxy-octanoyl-ACP in the cytosol. 7-methyl-3-oxo-octanoyl-ACP:NADP+ oxidoreductase (EC 1.1.1.0), no gene assigned.
- 7-methyl-3-hydroxy-octanoyl-ACP → H2O + 7-methyl-trans-oct-2-enoyl-ACP in the cytosol. 7-methyl-3-hydroxy-octanoyl-ACP hydro-lyase (EC 4.2.1.0), no gene assigned.
- NADH + H+ + 7-methyl-trans-oct-2-enoyl-ACP → NAD + 7-methyl-octanoyl-ACP in the cytosol. 7-methyl-trans-oct-2-enoyl-ACP:NAD+ oxidoreductase (A-specific) (EC 1.3.1.0), no gene assigned.
- Malonyl-acyl-carrierprotein- + 7-methyl-octanoyl-ACP → CO2 + ACP + 9-methyl-3-oxo-decanoyl-ACP in the cytosol. 7-methyl-octanoyl-ACP:malonyl-[acyl-carrier-protein] C-acyltransferase (decarboxylating) (EC 2.3.1.0), no gene assigned.
- NADPH + H+ + 9-methyl-3-oxo-decanoyl-ACP → NADP + 9-methyl-3-hydroxy-decanoyl-ACP in the cytosol. 9-methyl-3-oxo-decanoyl-ACP:NADP+ oxidoreductase (EC 1.1.1.0), no gene assigned.
- NADPH + H+ + 4-methyl-3-oxo-hexanoyl-ACP → NADP + 4-methyl-3-hydroxy-hexanoyl-ACP in the cytosol. 4-methyl-3-oxo-hexanoyl-ACP:NADP+ oxidoreductase (EC 1.1.1.0), no gene assigned.
- 4-methyl-3-hydroxy-hexanoyl-ACP → H2O + 4-methyl-trans-hex-2-enoyl-ACP in the cytosol. 4-methyl-3-hydroxy-hexanoyl-ACP hydro-lyase (EC 4.2.1.0), no gene assigned.
- NADH + H+ + 4-methyl-trans-hex-2-enoyl-ACP → NAD + 4-methyl-hexanoyl-ACP in the cytosol. 4-methyl-trans-hex-2-enoyl-ACP:NAD+ oxidoreductase (A-specific) (EC 1.3.1.0), no gene assigned.
- Malonyl-acyl-carrierprotein- + 4-methyl-hexanoyl-ACP → CO2 + ACP + 6-methyl-3-oxo-octanoyl-ACP in the cytosol. 4-methyl-hexanoyl-ACP:malonyl-[acyl-carrier-protein] C-acyltransferase (decarboxylating) (EC 2.3.1.0), no gene assigned.
- NADPH + H+ + 6-methyl-3-oxo-octanoyl-ACP → NADP + 6-methyl-3-hydroxy-octanoyl-ACP in the cytosol. 6-methyl-3-oxo-octanoyl-ACP:NADP+ oxidoreductase (EC 1.1.1.0), no gene assigned.
- 6-methyl-3-hydroxy-octanoyl-ACP → H2O + 6-methyl-trans-oct-2-enoyl-ACP in the cytosol. 6-methyl-3-hydroxy-octanoyl-ACP hydro-lyase (EC 4.2.1.0), no gene assigned.
- NADH + H+ + 6-methyl-trans-oct-2-enoyl-ACP → NAD + 6-methyl-octanoyl-ACP in the cytosol. 6-methyl-trans-oct-2-enoyl-ACP:NAD+ oxidoreductase (A-specific) (EC 1.3.1.0), no gene assigned.
- Malonyl-acyl-carrierprotein- + 6-methyl-octanoyl-ACP → CO2 + ACP + 8-methyl-3-oxo-decanoyl-ACP in the cytosol. 6-methyl-octanoyl-ACP:malonyl-[acyl-carrier-protein] C-acyltransferase (decarboxylating) (EC 2.3.1.0), no gene assigned.
- NADPH + H+ + 8-methyl-3-oxo-decanoyl-ACP → NADP + 8-methyl-3-hydroxy-decanoyl-ACP in the cytosol. 8-methyl-3-oxo-decanoyl-ACP:NADP+ oxidoreductase (EC 1.1.1.0), no gene assigned.
- 8-methyl-3-hydroxy-decanoyl-ACP → H2O + 8-methyl-trans-dec-2-enoyl-ACP in the cytosol. 8-methyl-3-hydroxy-decanoyl-ACP hydro-lyase (EC 4.2.1.0), no gene assigned.
- NADH + H+ + 8-methyl-trans-dec-2-enoyl-ACP → NAD + 8-methyl-decanoyl-ACP in the cytosol. 8-methyl-trans-dec-2-enoyl-ACP:NAD+ oxidoreductase (A-specific) (EC 1.3.1.0), no gene assigned.
- Malonyl-acyl-carrierprotein- + 8-methyl-decanoyl-ACP → CO2 + ACP + 10-methyl-3-oxo-dodecanoyl-ACP in the cytosol. 8-methyl-decanoyl-ACP:malonyl-[acyl-carrier-protein] C-acyltransferase (decarboxylating) (EC 2.3.1.0), no gene assigned.
- NADPH + H+ + 10-methyl-3-oxo-dodecanoyl-ACP → NADP + 10-methyl-3-hydroxy-dodecanoyl-ACP in the cytosol. 10-methyl-3-oxo-dodecanoyl-ACP:NADP+ oxidoreductase (EC 1.1.1.0), no gene assigned.
- 10-methyl-3-hydroxy-dodecanoyl-ACP → H2O + 10-methyl-trans-dodec-2-enoyl-ACP in the cytosol. 10-methyl-3-hydroxy-dodecanoyl-ACP hydro-lyase (EC 4.2.1.0), no gene assigned.
- NADH + H+ + 10-methyl-trans-dodec-2-enoyl-ACP → NAD + 10-methyl-dodecanoyl-ACP in the cytosol. 10-methyl-trans-dodec-2-enoyl-ACP:NAD+ oxidoreductase (A-specific) (EC 1.3.1.0), no gene assigned.
- Malonyl-acyl-carrierprotein- + 10-methyl-dodecanoyl-ACP → CO2 + ACP + 12-methyl-3-oxo-tetra-decanoyl-ACP in the cytosol. 10-methyl-dodecanoyl-ACP:malonyl-[acyl-carrier-protein] C-acyltransferase (decarboxylating) (EC 2.3.1.0), no gene assigned.
- NADPH + H+ + 12-methyl-3-oxo-tetra-decanoyl-ACP → NADP + 12-methyl-3-hydroxy-tetra-decanoyl-ACP in the cytosol. 12-methyl-3-oxo-tetra-decanoyl-ACP:NADP+ oxidoreductase (EC 1.1.1.0), no gene assigned.
- 12-methyl-3-hydroxy-tetra-decanoyl-ACP → H2O + 12-methyl-trans-tetra-dec-2-enoyl-ACP in the cytosol. 12-methyl-3-hydroxy-tetra-decanoyl-ACP hydro-lyase (EC 4.2.1.0), no gene assigned.
- NADH + H+ + 12-methyl-trans-tetra-dec-2-enoyl-ACP → NAD + 12-methyl-tetra-decanoyl-ACP in the cytosol. 12-methyl-trans-tetra-dec-2-enoyl-ACP:NAD+ oxidoreductase (A-specific) (EC 1.3.1.0), no gene assigned.
- Malonyl-acyl-carrierprotein- + 12-methyl-tetra-decanoyl-ACP → CO2 + ACP + 14-methyl-3-oxo-hexa-decanoyl-ACP in the cytosol. 12-methyl-tetra-decanoyl-ACP:malonyl-[acyl-carrier-protein] C-acyltransferase (decarboxylating) (EC 2.3.1.0), no gene assigned.
- NADPH + H+ + 14-methyl-3-oxo-hexa-decanoyl-ACP → NADP + 14-methyl-3-hydroxy-hexa-decanoyl-ACP in the cytosol. 14-methyl-3-oxo-hexa-decanoyl-ACP:NADP+ oxidoreductase (EC 1.1.1.0), no gene assigned.
- 14-methyl-3-hydroxy-hexa-decanoyl-ACP → H2O + 14-methyl-trans-hexa-dec-2-enoyl-ACP in the cytosol. 14-methyl-3-hydroxy-hexa-decanoyl-ACP hydro-lyase (EC 4.2.1.0), no gene assigned.
- NADH + H+ + 14-methyl-trans-hexa-dec-2-enoyl-ACP → NAD + 14-methyl-hexa-decanoyl-ACP in the cytosol. 14-methyl-trans-hexa-dec-2-enoyl-ACP:NAD+ oxidoreductase (A-specific) (EC 1.3.1.0), no gene assigned.
- CoA + 2 H+ + 14-methyl-hexa-decanoyl-ACP → fa12coa + ACP in the cytosol. 14-methyl-hexa-decanoyl-ACP:[acyl-carrier-protein] transferase (EC 2.3.1.0), no gene assigned.
- NADPH + H+ + 15-methyl-3-oxo-hexa-decanoyl-ACP → NADP + 15-methyl-3-hydroxy-hexa-decanoyl-ACP in the cytosol. 15-methyl-3-oxo-hexa-decanoyl-ACP:NADP+ oxidoreductase (EC 1.1.1.0), no gene assigned.
- 15-methyl-3-hydroxy-hexa-decanoyl-ACP → H2O + 15-methyl-trans-hexa-dec-2-enoyl-ACP in the cytosol. 15-methyl-3-hydroxy-hexa-decanoyl-ACP hydro-lyase (EC 4.2.1.0), no gene assigned.
- NADH + H+ + 15-methyl-trans-hexa-dec-2-enoyl-ACP → NAD + 15-methyl-hexa-decanoyl-ACP in the cytosol. 15-methyl-trans-hexa-dec-2-enoyl-ACP:NAD+ oxidoreductase (A-specific) (EC 1.3.1.0), no gene assigned.
- CoA + 2 H+ + 15-methyl-hexa-decanoyl-ACP → fa11coa + ACP in the cytosol. 15-methyl-hexa-decanoyl-ACP:[acyl-carrier-protein] transferase (EC 2.3.1.0), no gene assigned.
- Malonyl-acyl-carrierprotein- + 11-methyl-dodecanoyl-ACP → CO2 + ACP + 13-methyl-3-oxo-tetra-decanoyl-ACP in the cytosol. 11-methyl-dodecanoyl-ACP:malonyl-[acyl-carrier-protein] C-acyltransferase (decarboxylating) (EC 2.3.1.0), no gene assigned.
- NADPH + H+ + 13-methyl-3-oxo-tetra-decanoyl-ACP → NADP + 13-methyl-3-hydroxy-tetra-decanoyl-ACP in the cytosol. 13-methyl-3-oxo-tetra-decanoyl-ACP:NADP+ oxidoreductase (EC 1.1.1.0), no gene assigned.
- 13-methyl-3-hydroxy-tetra-decanoyl-ACP → H2O + 13-methyl-trans-tetra-dec-2-enoyl-ACP in the cytosol. 13-methyl-3-hydroxy-tetra-decanoyl-ACP hydro-lyase (EC 4.2.1.0), no gene assigned.
- NADH + H+ + 13-methyl-trans-tetra-dec-2-enoyl-ACP → NAD + 13-methyl-tetra-decanoyl-ACP in the cytosol. 13-methyl-trans-tetra-dec-2-enoyl-ACP:NAD+ oxidoreductase (A-specific) (EC 1.3.1.0), no gene assigned.
- NADPH + H+ + 11-methyl-3-oxo-dodecanoyl-ACP → NADP + 11-methyl-3-hydroxy-dodecanoyl-ACP in the cytosol. 11-methyl-3-oxo-dodecanoyl-ACP:NADP+ oxidoreductase (EC 1.1.1.0), no gene assigned.
- 11-methyl-3-hydroxy-dodecanoyl-ACP → H2O + 11-methyl-trans-dodec-2-enoyl-ACP in the cytosol. 11-methyl-3-hydroxy-dodecanoyl-ACP hydro-lyase (EC 4.2.1.0), no gene assigned.
- NADH + H+ + 11-methyl-trans-dodec-2-enoyl-ACP → NAD + 11-methyl-dodecanoyl-ACP in the cytosol. 11-methyl-trans-dodec-2-enoyl-ACP:NAD+ oxidoreductase (A-specific) (EC 1.3.1.0), no gene assigned.